Path2Models BMID000000141301: Biotin metabolism
Organism: Deinococcus proteolyticus (strain ATCC 35074 / DSM 20540 / JCM 6276 / NBRC 101906 / NCIMB 13154 / VKM Ac-1939 / CCM 2703)
10 reactions and 6 genes.
The model assigns no subsystems; reactions are grouped by the KEGG pathway of their KEGG reaction, so a group may be only a fragment of its pathway. Arrows are two-way because the pipeline did not curate directions.

- H(+) + AMP + Holo-[carboxylase] <-> biotinyl-5'-AMP + Apo-[carboxylase] in the intracellular. Biotinyl-5'-AMP:apo-[carboxylase] ligase (AMP-forming) (EC 6.3.4.10, 6.3.4.11, 6.3.4.15, 6.3.4.9), encoded by Deipr_1245. KEGG R05145.
- H(+) + ATP + biotin <-> diphosphate(3-) + biotinyl-5'-AMP in the intracellular. biotin:CoA ligase (AMP-forming) (EC 6.2.1.11, 6.3.4.10, 6.3.4.11, 6.3.4.15, 6.3.4.9), encoded by Deipr_1245. KEGG R01074.
- H(+) + NADPH + 3-Ketoglutaryl-[acp] methyl ester <-> NADP(+) + 3-Hydroxyglutaryl-[acp] methyl ester in the intracellular. 3-hydroxyglutaryl-[acp]-methyl-ester:NADP+ oxidoreductase (EC 1.1.1.100), encoded by Deipr_0787 or Deipr_1797. KEGG R10116.
- H2O + Enoylglutaryl-[acp] methyl ester <-> 3-Hydroxyglutaryl-[acp] methyl ester in the intracellular. 3-hydroxyglutaryl-[acp]-methyl-ester hydro-lyase (EC 4.2.1.59), encoded by Deipr_0543. KEGG R10117.
- H(+) + NADPH + Enoylglutaryl-[acp] methyl ester <-> NADP(+) + Glutaryl-[acp] methyl ester in the intracellular. glutaryl-[acp]-methyl-ester:NADP+ oxidoreductase (EC 1.3.1.10), encoded by Deipr_1317. KEGG R10118.
- CO(2) + holo-[acyl-carrier protein] + 3-Ketopimeloyl-[acp] methyl ester <-> carboxyacetyl-[acyl-carrier protein] + Glutaryl-[acp] methyl ester in the intracellular. glutaryl-[acp]-methyl-ester:malonyl-[acyl-carrier protein] C-acyltransferase (decarboxylating) (EC 2.3.1.179, 2.3.1.41), encoded by Deipr_1795. KEGG R10119.
- CO(2) + holo-[acyl-carrier protein] + 3-Ketoglutaryl-[acp] methyl ester <-> carboxyacetyl-[acyl-carrier protein] + Malonyl-[acp] methyl ester in the intracellular. malonyl-[acyl-carrier protein]-methyl-ester:malonyl-[acyl-carrier protein] C-acyltransferase (EC 2.3.1.179, 2.3.1.41), encoded by Deipr_1795. KEGG R10115.
- H(+) + NADPH + 3-Ketopimeloyl-[acp] methyl ester <-> NADP(+) + 3-Hydroxypimeloyl-[acp] methyl ester in the intracellular. 3-hydroxypimeloyl-[acp]-methyl-ester:NADP+ oxidoreductase (EC 1.1.1.100), encoded by Deipr_0787 or Deipr_1797. KEGG R10120.
- H2O + Enoylpimeloyl-[acp] methyl ester <-> 3-Hydroxypimeloyl-[acp] methyl ester in the intracellular. 3-hydroxypimeloyl-[acp]-methyl-ester hydro-lyase (EC 4.2.1.59), encoded by Deipr_0543. KEGG R10121.
- H(+) + NADPH + Enoylpimeloyl-[acp] methyl ester <-> Pimelyl-[acyl-carrier protein] methyl ester + NADP(+) in the intracellular. pimelyl-[acyl-carrier protein]-methyl-ester:NADP+ oxidoreductase (EC 1.3.1.10), encoded by Deipr_1317. KEGG R10122.